One subsystem of EMBL GEMs Prevotella albensis DSM 11370 JCM 12258, a genome-scale metabolic model of Prevotella albensis DSM 11370 JCM 12258: 15 reactions and 11 genes.
The model file names no subsystems; reactions are grouped by the subsystem or pathway that their identifiers have in BiGG, VMH, KEGG or MetaCyc, so a group may be only a fragment of its pathway.

1. Acetolactate synthase, EC 2.2.1.6
   H+ + 2 Pyruvate → (S)-2-Acetolactate + CO2  (cytosol)
   Genes: WP_024989852.1 and WP_024989853.1

2. Ketol-acid reductoisomerase (2,3-dihydroxy-3-methylbutanoate), EC 1.1.1.86
   (R)-2,3-Dihydroxy-3-methylbutanoate + NADP+ ⇌ (S)-2-Acetolactate + H+ + NADPH  (cytosol)

3. Dihydroxy-acid dehydratase (2,3-dihydroxy-3-methylbutanoate), EC 4.2.1.9
   (R)-2,3-Dihydroxy-3-methylbutanoate → 3-Methyl-2-oxobutanoate + H2O  (cytosol)
   Genes: WP_024989851.1

4. 2-isopropylmalate synthase, EC 2.3.3.13
   3-Methyl-2-oxobutanoate + Acetyl-CoA + H2O → 3-Carboxy-3-hydroxy-4-methylpentanoate + CoA + H+  (cytosol)
   Genes: WP_024990607.1 or WP_024990610.1

5. 2-isopropylmalate hydratase, EC 4.2.1.33
   2-Isopropylmaleate + H2O ⇌ 3-Carboxy-3-hydroxy-4-methylpentanoate  (cytosol)
   Genes: WP_024990609.1 or (WP_024990608.1 and WP_024990609.1)

6. Valine transaminase, EC 2.6.1.6
   2-Oxoglutarate + L-Valine ⇌ 3-Methyl-2-oxobutanoate + L-Glutamate  (cytosol)
   Genes: WP_024990258.1

7. Isoleucine transaminase, EC 2.6.1.42
   2-Oxoglutarate + L-Isoleucine ⇌ (S)-3-Methyl-2-oxopentanoate + L-Glutamate  (cytosol)
   Genes: WP_024990258.1

8. Leucine transaminase, EC 2.6.1.67
   2-Oxoglutarate + L-Leucine ⇌ 4-Methyl-2-oxopentanoate + L-Glutamate  (cytosol)
   Genes: WP_024990258.1

9. 3-isopropylmalate dehydrogenase, EC 1.1.1.85
   3-Carboxy-2-hydroxy-4-methylpentanoate + NAD+ → 3-Carboxy-4-methyl-2-oxopentanoate + H+ + NADH  (cytosol)
   Genes: WP_024990606.1

10. 2-Oxo-4-methyl-3-carboxypentanoate decarboxylation, EC 1.1.1.85
   3-Carboxy-4-methyl-2-oxopentanoate + H+ → 4-Methyl-2-oxopentanoate + CO2  (cytosol)
   Genes: none (spontaneous)

11. 3-isopropylmalate dehydratase, EC 4.2.1.33
   3-Carboxy-2-hydroxy-4-methylpentanoate ⇌ 2-Isopropylmaleate + H2O  (cytosol)
   Genes: WP_024990609.1 or (WP_024990608.1 and WP_024990609.1)

12. L-threonine deaminase, EC 4.3.1.19
   L-Threonine → 2-Oxobutanoate + Ammonium  (cytosol)
   Genes: WP_024989612.1 or WP_027452587.1

13. 2-aceto-2-hydroxybutanoate synthase, EC 2.2.1.6
   2-Oxobutanoate + H+ + Pyruvate → (S)-2-Aceto-2-hydroxybutanoate + CO2  (cytosol)
   Genes: WP_024989852.1 and WP_024989853.1

14. Ketol-acid reductoisomerase (2-Acetolactate), EC 1.1.1.86
   (S)-2-Aceto-2-hydroxybutanoate + H+ + NADPH ⇌ (R)-2,3-Dihydroxy-3-methylpentanoate + NADP+  (cytosol)

15. Dihydroxy-acid dehydratase (2,3-dihydroxy-3-methylpentanoate), EC 4.2.1.9
   (R)-2,3-Dihydroxy-3-methylpentanoate → (S)-3-Methyl-2-oxopentanoate + H2O  (cytosol)
   Genes: WP_024989851.1

Subsystem: Valine, leucine, and isoleucine metabolism